Folate biosynthesis in Staphylococcus aureus Bmb9393
Subsystem of 1321369.3 (emmamglass/PATHGENN), a genome-scale metabolic model of Staphylococcus aureus Bmb9393. It holds 16 reactions and 14 genes.
The model file names no subsystems; reactions are grouped by the subsystem or pathway that their identifiers have in BiGG, VMH, KEGG or MetaCyc, so a group may be only a fragment of its pathway.
Identifiers like sau:SA2063 are KEGG genes, often of other species, which seem to stand in for this genome's matching genes.

- H2O + GTP → 8-amino-2,12,12-trihydroxy-4,4a,5a,6,9,10,11,11a,12,12a-decahydro-[1,3,2]dioxaphosphinino[4',5':5,6]pyrano[3,2-g]pteridine 2-oxide + PPi + H+ in the cytosol. Molybdenum Cofactor Biosynthesis Protein 1 (EC 4.1.99.18), encoded by sau:SA2063.
- H2O + GTP → Formamidopyrimidine nucleoside triphosphate + H+ in the cytosol. Gtp 8,9-Hydrolase (EC 3.5.4.16), encoded by sam:MW0521 or gsa:FOC50_08435.
- H2O + Formamidopyrimidine nucleoside triphosphate ⇌ 2,5-Diaminopyrimidine nucleoside triphosphate + Formate + H+ in the cytosol. Formamidopyrimidine Nucleoside Triphosphate Amidohydrolase (EC 3.5.4.16), encoded by sam:MW0521 or gsa:FOC50_08435.
- 2,5-Diaminopyrimidine nucleoside triphosphate ⇌ 2,5-Diamino-6-(5'-triphosphoryl-3',4'-trihydroxy-2'-oxopentyl)- amino-4-oxopyrimidine in the cytosol. 2,5-Diaminopyrimidine Nucleoside Triphosphate Mutase (EC 3.5.4.16), encoded by sam:MW0521 or gsa:FOC50_08435.
- 2,5-Diamino-6-(5'-triphosphoryl-3',4'-trihydroxy-2'-oxopentyl)- amino-4-oxopyrimidine → H2O + 7,8-Dihydroneopterin 3'-triphosphate in the cytosol. 2-Amino-4-Hydroxy-6-(Erythro-1,2,3-Trihydroxypropyl) Dihydropteridine Triphosphate Hydrolase (EC 3.5.4.16), encoded by sam:MW0521 or gsa:FOC50_08435.
- 7,8-Dihydroneopterin 3'-triphosphate + 3 H2O → Dihydroneopterin + 3 Phosphate + 2 H+ in the cytosol. 2-Amino-4-Hydroxy-6-(Erythro-1,2,3-Trihydroxypropyl) Dihydropteridine Triphosphate Phosphohydrolase (Alkaline Optimum) (EC 3.1.3.1), encoded by suk:SAA6008_02686 or llm:llmg_1854.
- Dihydroneopterin ⇌ Glycolaldehyde + 6-hydroxymethyl dihydropterin in the cytosol. Dihydroneopterin Aldolase (EC 4.1.2.25), encoded by sau:SA0473.
- 6-hydroxymethyl dihydropterin + ABEE ⇌ H2O + Dihydropteroate in the cytosol. 2-Amino-4-hydroxy-6-hydroxymethyl-7,8-dihydropteridine:4- (EC 2.5.1.15), encoded by suk:SAA6008_00519.
- ATP + L-Glutamate + Dihydropteroate → ADP + Phosphate + H+ + Dihydrofolate in the cytosol. 7,8-dihydrofolate synthetase (EC 6.3.2.12, 6.3.2.17), encoded by saur:SABB_03695.
- ATP + 6-hydroxymethyl dihydropterin ⇌ AMP + 2 H+ + 2-Amino-4-hydroxy-6-hydroxymethyl-7-8-dihydropteridinediphosphate in the cytosol. 2-amino-4-hydroxy-6-hydroxymethyldihydropteridine diphosphokinase (EC 2.7.6.3), encoded by sam:MW0471.
- ABEE + 2-Amino-4-hydroxy-6-hydroxymethyl-7-8-dihydropteridinediphosphate → Dihydropteroate + PPi in the cytosol. (2-amino-4-hydroxy-7,8-dihydropteridin-6-yl)methyl-diphosphate:4-aminobenzoate 2-amino-4-hydroxydihydropteridine-6-methenyltransferase (EC 2.5.1.15), encoded by suk:SAA6008_00519.
- 7,8-Dihydroneopterin 3'-triphosphate ⇌ Triphosphate + 6-Pyruvoyltetrahydropterin in the cytosol. 2-Amino-4-Hydroxy-6-(Erythro-1,2,3-Trihydroxypropyl) Dihydropteridine Triphosphate Lyase (EC 4.2.3.12), encoded by sau:SA0666.
- H2O + 7,8-Dihydroneopterin 3'-triphosphate ⇌ 2-amino-4-oxo-3,4,5,6,7,8-hexahydropteridine-6-carboxylate + H+ + Acetaldehyde + Triphosphate in the cytosol. 7,8-Dihydroneopterin 3'-Triphosphate Acetaldehyde-Lyase (6-Carboxy-5,6,7,8-Tetrahydropterin And Triphosphate-Forming) (EC 4.1.2.50), encoded by sau:SA0666.
- 2-amino-4-oxo-4,7-dihydro-3H-pyrrolo[2,3-d]pyrimidine-5-carboxylate + ATP + NH3 → 7-Cyano-7-deazaguanine + H2O + ADP + Phosphate + H+ in the cytosol. 7-carboxy-7-carbaguanine:ammonia ligase (ADP-forming) (EC 6.3.4.20), encoded by sau:SA0667.
- L-Glutamine + Chorismate ⇌ ADC + L-Glutamate in the cytosol. Aminodeoxychorismate Synthase (EC 2.6.1.85), encoded by saa:SAUSA300_0699 or sau:SA0668.
- ADC → Pyruvate + H+ + ABEE in the cytosol. Aminodeoxychorismate Lyase (EC 4.1.3.38), encoded by sau:SA0670.